Pathway: Biosynthesis of secondary metabolites - Stenotrophomonas acidaminiphila (part 2 of 3)
KEGG pathway sacz01110
Organism: Stenotrophomonas acidaminiphila (Prokaryotes > Bacteria > other Gammaproteobacteria > Stenotrophomonas)
Genes are placed on KEGG's reference pathway by orthology. The organism may not use every step.

Ubiquinone biosynthesis, O2-independent, prokaryotes, chorismate (+ polyprenyl-PP) => ubiquinol (module M00989, partly present)
6) 2-Polyprenyl-6-methoxyphenol <=> 2-Methoxy-6-all-trans-polyprenyl-1,4-benzoquinol. 2-Polyprenyl-6-methoxyphenol + Prephenate + Acceptor <=> 2-Methoxy-6-all-trans-polyprenyl-1,4-benzoquinol + Phenylpyruvate + CO2 + Reduced acceptor (R13440, EC 1.97.1.15). Catalysed by 2-(all-trans-polyprenyl)phenol 6-hydroxylase (prephenate) UbiU: yhbU; 2-(all-trans-polyprenyl)phenol 6-hydroxylase (prephenate) UbiV: AOT14_06560.
7) 2-Methoxy-6-all-trans-polyprenyl-1,4-benzoquinol <=> 5-Methoxy-2-methyl-3-(all-trans-polyprenyl)benzene-1,4-diol. Reaction R09737 (ubiE), as in step 7 of module M00117.
8) 5-Methoxy-2-methyl-3-(all-trans-polyprenyl)benzene-1,4-diol <=> 3-Demethylubiquinol. 5-Methoxy-2-methyl-3-(all-trans-polyprenyl)benzene-1,4-diol + Prephenate + Acceptor <=> 3-Demethylubiquinol + Phenylpyruvate + CO2 + Reduced acceptor (R13441, EC 1.97.1.15). Catalysed by 2-(all-trans-polyprenyl)phenol 6-hydroxylase (prephenate) UbiU: yhbU; 2-(all-trans-polyprenyl)phenol 6-hydroxylase (prephenate) UbiV: AOT14_06560.
9) 3-Demethylubiquinol <=> Ubiquinol. Reaction R12657 (ubiG), as in step 9 of module M00117.

Lysine biosynthesis, DAP aminotransferase pathway, aspartate => lysine (module M00527, partly present)
1) L-Aspartate <=> 4-Phospho-L-aspartate. Reaction R00480 (thrA_1, AOT14_11440), as in step 1 of module M00018.
2) 4-Phospho-L-aspartate <=> L-Aspartate 4-semialdehyde. Reaction R02291 (asd), as in step 2 of module M00018.
3) L-Aspartate 4-semialdehyde <=> (2S,4S)-4-Hydroxy-2,3,4,5-tetrahydrodipicolinate. L-Aspartate 4-semialdehyde + Pyruvate <=> (2S,4S)-4-Hydroxy-2,3,4,5-tetrahydrodipicolinate + H2O (R10147, EC 4.3.3.7). Catalysed by 4-hydroxy-tetrahydrodipicolinate synthase: dapA_1 (AOT14_13650), dapA_2 (AOT14_22500).
4) (2S,4S)-4-Hydroxy-2,3,4,5-tetrahydrodipicolinate <=> 2,3,4,5-Tetrahydrodipicolinate. 2,3,4,5-Tetrahydrodipicolinate + NAD+ + H2O <=> (2S,4S)-4-Hydroxy-2,3,4,5-tetrahydrodipicolinate + NADH + H+ (R04198, EC 1.17.1.8). Catalysed by 4-hydroxy-tetrahydrodipicolinate reductase: dapB (AOT14_20450). Alternatively: 2,3,4,5-Tetrahydrodipicolinate + NADP+ + H2O <=> (2S,4S)-4-Hydroxy-2,3,4,5-tetrahydrodipicolinate + NADPH + H+ (R04199, EC 1.17.1.8). Catalysed by 4-hydroxy-tetrahydrodipicolinate reductase: dapB.
5) 2,3,4,5-Tetrahydrodipicolinate <=> LL-2,6-Diaminoheptanedioate. Reaction R07613. No gene is listed for this step.
6) LL-2,6-Diaminoheptanedioate <=> meso-2,6-Diaminoheptanedioate (R02735, EC 5.1.1.7). Catalysed by diaminopimelate epimerase: dapF (AOT14_06680).
7) meso-2,6-Diaminoheptanedioate <=> L-Lysine. meso-2,6-Diaminoheptanedioate <=> L-Lysine + CO2 (R00451, EC 4.1.1.20). Catalysed by diaminopimelate decarboxylase: AOT14_00910; bifunctional diaminopimelate decarboxylase / aspartate kinase: AOT14_11440.

Riboflavin biosynthesis, plants and bacteria, GTP => riboflavin/FMN/FAD (module M00125, partly present)
1) GTP <=> 2,5-Diamino-6-(5-phospho-D-ribosylamino)pyrimidin-4(3H)-one. GTP + 4 H2O <=> Formate + 2,5-Diamino-6-(5-phospho-D-ribosylamino)pyrimidin-4(3H)-one + 2 Orthophosphate (R00425, EC 3.5.4.25). Catalysed by GTP cyclohydrolase II: AOT14_01670; 3,4-dihydroxy 2-butanone 4-phosphate synthase / GTP cyclohydrolase II: ribB (AOT14_30170).
2) 2,5-Diamino-6-(5-phospho-D-ribosylamino)pyrimidin-4(3H)-one <=> 5-Amino-6-(5'-phosphoribosylamino)uracil. 2,5-Diamino-6-(5-phospho-D-ribosylamino)pyrimidin-4(3H)-one + H2O <=> 5-Amino-6-(5'-phosphoribosylamino)uracil + Ammonia (R03459, EC 3.5.4.26). Catalysed by diaminohydroxyphosphoribosylaminopyrimidine deaminase / 5-amino-6-(5-phosphoribosylamino)uracil reductase: AOT14_30190.
3) 5-Amino-6-(5'-phosphoribosylamino)uracil <=> 5-Amino-6-(5'-phospho-D-ribitylamino)uracil. 5-Amino-6-(5'-phospho-D-ribitylamino)uracil + NADP+ <=> 5-Amino-6-(5'-phosphoribosylamino)uracil + NADPH + H+ (R03458, EC 1.1.1.193). Catalysed by diaminohydroxyphosphoribosylaminopyrimidine deaminase / 5-amino-6-(5-phosphoribosylamino)uracil reductase: AOT14_30190.
4) 5-Amino-6-(5'-phospho-D-ribitylamino)uracil <=> 5-Amino-6-(1-D-ribitylamino)uracil. 5-Amino-6-(5'-phospho-D-ribitylamino)uracil + H2O <=> 5-Amino-6-(1-D-ribitylamino)uracil + Orthophosphate (R07280, EC 3.1.3.104). Catalysed by FMN hydrolase / 5-amino-6-(5-phospho-D-ribitylamino)uracil phosphatase: AOT14_33280.
5) New starting compound: D-Ribulose 5-phosphate <=> L-3,4-Dihydroxybutan-2-one 4-phosphate. D-Ribulose 5-phosphate <=> L-3,4-Dihydroxybutan-2-one 4-phosphate + Formate (R07281, EC 4.1.99.12). Catalysed by 3,4-dihydroxy 2-butanone 4-phosphate synthase / GTP cyclohydrolase II: ribB.
6) 5-Amino-6-(1-D-ribitylamino)uracil + L-3,4-Dihydroxybutan-2-one 4-phosphate <=> 6,7-Dimethyl-8-(D-ribityl)lumazine. 5-Amino-6-(1-D-ribitylamino)uracil + L-3,4-Dihydroxybutan-2-one 4-phosphate <=> 6,7-Dimethyl-8-(D-ribityl)lumazine + 2 H2O + Orthophosphate (R04457, EC 2.5.1.78). Catalysed by 6,7-dimethyl-8-ribityllumazine synthase: ribH (AOT14_30160).
7) 6,7-Dimethyl-8-(D-ribityl)lumazine <=> Riboflavin. 2 6,7-Dimethyl-8-(D-ribityl)lumazine <=> Riboflavin + 5-Amino-6-(1-D-ribitylamino)uracil (R00066, EC 2.5.1.9). Catalysed by riboflavin synthase: ribE (AOT14_30180).
8) Riboflavin <=> FMN. Reaction R00549. No gene is listed for this step.
9) FMN <=> FAD. Reaction R00161. No gene is listed for this step.

Ornithine-ammonia cycle (module M00978, partly present)
1) Ammonia <=> L-Glutamine. ATP + L-Glutamate + Ammonia <=> ADP + Orthophosphate + L-Glutamine (R00253, EC 6.3.1.2). Catalysed by glutamine synthetase: glnA (AOT14_04020), AOT14_13770.
2) L-Glutamine <=> Carbamoyl phosphate. 2 ATP + L-Glutamine + HCO3- + H2O <=> 2 ADP + Orthophosphate + L-Glutamate + Carbamoyl phosphate (R00575, EC 6.3.5.5). Catalysed by carbamoyl-phosphate synthase large subunit: carB (AOT14_20420); carbamoyl-phosphate synthase small subunit: carA (AOT14_20440).
3) Carbamoyl phosphate <=> L-Citrulline. Reaction R01398. No gene is listed for this step.
4) L-Citrulline <=> N-(L-Arginino)succinate. ATP + L-Citrulline + L-Aspartate <=> AMP + Diphosphate + N-(L-Arginino)succinate (R01954, EC 6.3.4.5). Catalysed by argininosuccinate synthase: argG (AOT14_15990).
5) N-(L-Arginino)succinate <=> L-Arginine. N-(L-Arginino)succinate <=> Fumarate + L-Arginine (R01086, EC 4.3.2.1). Catalysed by argininosuccinate lyase: argH (AOT14_16040).
6) L-Arginine <=> CO2 + Ammonia. Reaction R13308. No gene is listed for this step.

C10-C20 isoprenoid biosynthesis, bacteria (module M00364, partly present)
1) Dimethylallyl diphosphate + Isopentenyl diphosphate <=> Geranyl diphosphate. Dimethylallyl diphosphate + Isopentenyl diphosphate <=> Diphosphate + Geranyl diphosphate (R01658, EC 2.5.1.1). Catalysed by farnesyl diphosphate synthase: ispA (AOT14_24030).
2) Geranyl diphosphate + Isopentenyl diphosphate <=> trans,trans-Farnesyl diphosphate. Geranyl diphosphate + Isopentenyl diphosphate <=> Diphosphate + trans,trans-Farnesyl diphosphate (R02003, EC 2.5.1.10). Catalysed by farnesyl diphosphate synthase: ispA.
3) trans,trans-Farnesyl diphosphate + Isopentenyl diphosphate <=> Geranylgeranyl diphosphate. Reaction R02061. No gene is listed for this step.

Further reactions
* 3-Oxo-OPC8-CoA <=> OPC6-CoA. OPC6-CoA + Acetyl-CoA <=> CoA + 3-Oxo-OPC8-CoA (R07891, EC 2.3.1.16). Catalysed by acetyl-CoA acyltransferase: AOT14_21760.
* 3-Oxo-OPC6-CoA <=> OPC4-CoA. OPC4-CoA + Acetyl-CoA <=> CoA + 3-Oxo-OPC6-CoA (R07895, EC 2.3.1.16). Catalysed by acetyl-CoA acyltransferase: AOT14_21760.
* 3-Oxo-OPC4-CoA <=> (+)-7-Isojasmonic acid CoA. (+)-7-Isojasmonic acid CoA + Acetyl-CoA <=> CoA + 3-Oxo-OPC4-CoA (R07899, EC 2.3.1.16). Catalysed by acetyl-CoA acyltransferase: AOT14_21760.
* Acetyl-CoA <=> Acetoacetyl-CoA. 2 Acetyl-CoA <=> CoA + Acetoacetyl-CoA (R00238, EC 2.3.1.16, 2.3.1.9). Catalysed by acetyl-CoA C-acetyltransferase: fadI_1 (AOT14_04110), fadI_2 (AOT14_05220), AOT14_13150; acetyl-CoA acyltransferase: AOT14_21760.
* 1,4-Dihydroxy-2-naphthoyl-CoA <=> 1,4-Dihydroxy-2-naphthoate. 1,4-Dihydroxy-2-naphthoyl-CoA + H2O <=> 1,4-Dihydroxy-2-naphthoate + CoA (R07262, EC 3.1.2.28). Catalysed by 1,4-dihydroxy-2-naphthoyl-CoA hydrolase: AOT14_03940.
* 2-Phosphoglycolate <=> Glycolate. 2-Phosphoglycolate + H2O <=> Glycolate + Orthophosphate (R01334, EC 3.1.3.18). Catalysed by phosphoglycolate phosphatase: gph (AOT14_05880), AOT14_27980.
* Hydrogen peroxide <=> Oxygen. 2 Hydrogen peroxide <=> Oxygen + 2 H2O (R00009, EC 1.11.1.6). Catalysed by catalase: katA_1 (AOT14_12610), katE (AOT14_17770), katA_2 (AOT14_33300).
* Glycine <=> L-Serine. 5,10-Methylenetetrahydrofolate + Glycine + H2O <=> Tetrahydrofolate + L-Serine (R00945, EC 2.1.2.1). Catalysed by glycine hydroxymethyltransferase: glyA_1 (AOT14_16760), glyA_2 (AOT14_30220).
* Hydroxypyruvate <=> D-Glycerate. D-Glycerate + NAD+ <=> Hydroxypyruvate + NADH + H+ (R01388, EC 1.1.1.81). Catalysed by glyoxylate/hydroxypyruvate/2-ketogluconate reductase: tkrA (AOT14_14850).
* Hydroxypyruvate <=> D-Glycerate. D-Glycerate + NADP+ <=> Hydroxypyruvate + NADPH + H+ (R01392, EC 1.1.1.79, 1.1.1.81). Catalysed by glyoxylate/hydroxypyruvate/2-ketogluconate reductase: tkrA.
* D-Glycerate <=> 3-Phospho-D-glycerate. ATP + D-Glycerate <=> ADP + 3-Phospho-D-glycerate (R01514, EC 2.7.1.31). Catalysed by D-glycerate 3-kinase: AOT14_26280.
* Glycine <=> Ammonia. Glycine + Tetrahydrofolate + NAD+ <=> 5,10-Methylenetetrahydrofolate + Ammonia + CO2 + NADH + H+ (R01221, EC 1.4.1.27). Catalysed by glycine cleavage system P protein (glycine dehydrogenase): gcvP (AOT14_25880); dihydrolipoyl dehydrogenase: lpdA (AOT14_03040), odhL (AOT14_23300); glycine cleavage system T protein (aminomethyltransferase): gcvT (AOT14_26680); glycine cleavage system H protein: gcvH (AOT14_26670).
* Demethylmenaquinol <=> Menaquinol. Demethylmenaquinol + S-Adenosyl-L-methionine <=> Menaquinol + S-Adenosyl-L-homocysteine (R09736, EC 2.1.1.163). Catalysed by demethylmenaquinone methyltransferase / 2-methoxy-6-polyprenyl-1,4-benzoquinol methylase: ubiE.
* D-Fructose 6-phosphate <=> D-Mannose 6-phosphate. D-Mannose 6-phosphate <=> D-Fructose 6-phosphate (R00772, EC 5.3.1.8). Catalysed by mannose-1-phosphate guanylyltransferase / mannose-6-phosphate isomerase: manA (AOT14_06410).
* D-Mannose 6-phosphate <=> D-Mannose 1-phosphate (R01818, EC 5.4.2.8). Catalysed by phosphomannomutase / phosphoglucomutase: algC (AOT14_05640), manB (AOT14_06420).
* D-Mannose 1-phosphate <=> GDP-mannose. GTP + D-Mannose 1-phosphate <=> Diphosphate + GDP-mannose (R00885, EC 2.7.7.13). Catalysed by mannose-1-phosphate guanylyltransferase / mannose-6-phosphate isomerase: manA.
* Anthraniloyl-CoA <=> 2-Methylquinolin-4-ol. Anthraniloyl-CoA + 2 Malonyl-CoA <=> 2-Methylquinolin-4-ol + 3 CO2 + 3 CoA (R12049, EC 2.3.1.-). Catalysed by acyl carrier protein: acpP (AOT14_10300), AOT14_35840.
* Indoleglycerol phosphate <=> Indole. Indoleglycerol phosphate <=> Indole + D-Glyceraldehyde 3-phosphate (R02340, EC 4.2.1.20). Catalysed by tryptophan synthase alpha chain: trpA; tryptophan synthase beta chain: trpB.
* L-Methionine <=> S-Adenosyl-L-methionine. Orthophosphate + Diphosphate + S-Adenosyl-L-methionine <=> ATP + L-Methionine + H2O (R00177, EC 2.5.1.6). Catalysed by S-adenosylmethionine synthetase: metK (AOT14_29760).
* Prephenate <=> L-Arogenate. Oxaloacetate + L-Arogenate <=> L-Aspartate + Prephenate (R01731, EC 2.6.1.57). Catalysed by aromatic-amino-acid transaminase: aspC.
* L-Arogenate <=> L-Phenylalanine. L-Arogenate <=> L-Phenylalanine + H2O + CO2 (R00691, EC 4.2.1.51). Catalysed by chorismate mutase / prephenate dehydratase: pheA.
* O-Acetyl-L-serine + Hydrogen sulfide <=> L-Cysteine. O-Acetyl-L-serine + Hydrogen sulfide <=> L-Cysteine + Acetate (R00897, EC 2.5.1.47). Catalysed by cysteine synthase: AOT14_03440, cysK (AOT14_27940).
* L-Glutamate + L-Cysteine => gamma-L-Glutamyl-L-cysteine. ATP + L-Glutamate + L-Cysteine <=> ADP + Orthophosphate + gamma-L-Glutamyl-L-cysteine (R00894, EC 6.3.2.2). Catalysed by glutamate---cysteine ligase: AOT14_07390.
* L-Histidine => Hercynine. L-Histidine + 3 S-Adenosyl-L-methionine + H+ <=> Hercynine + 3 S-Adenosyl-L-homocysteine (R01169, EC 2.1.1.44). Catalysed by L-histidine Nalpha-methyltransferase: egtD (AOT14_00430).
* trans,trans-Farnesyl diphosphate <=> di-trans,poly-cis-Undecaprenyl diphosphate. trans,trans-Farnesyl diphosphate + 8 Isopentenyl diphosphate <=> di-trans,poly-cis-Undecaprenyl diphosphate + 8 Diphosphate (R06447, EC 2.5.1.31). Catalysed by undecaprenyl diphosphate synthase: uppS (AOT14_24850).
* trans,trans-Farnesyl diphosphate <=> all-trans-Octaprenyl diphosphate. trans,trans-Farnesyl diphosphate + 5 Isopentenyl diphosphate <=> all-trans-Octaprenyl diphosphate + 5 Diphosphate (R09248, EC 2.5.1.90). Catalysed by octaprenyl-diphosphate synthase: ispB (AOT14_11480).
* Acyl-carrier protein + Malonyl-CoA <=> Malonyl-[acyl-carrier protein]. Malonyl-CoA + Acyl-carrier protein <=> CoA + Malonyl-[acyl-carrier protein] (R01626, EC 2.3.1.39). Catalysed by [acyl-carrier-protein] S-malonyltransferase: fabD (AOT14_10280).
* Acetyl-CoA <=> Malonyl-CoA. ATP + Acetyl-CoA + HCO3- <=> ADP + Orthophosphate + Malonyl-CoA (R00742, EC 6.4.1.2). Catalysed by acetyl-CoA carboxylase, biotin carboxylase subunit: accC (AOT14_31230); acetyl-CoA carboxylase carboxyl transferase subunit alpha: accA (AOT14_24960); acetyl-CoA carboxylase carboxyl transferase subunit beta: accD (AOT14_14960); acetyl-CoA carboxylase biotin carboxyl carrier protein: accB (AOT14_31220).
* Acetate <=> Acetyl-CoA. ATP + Acetate + CoA <=> AMP + Diphosphate + Acetyl-CoA (R00235, EC 6.2.1.1). Catalysed by acetyl-CoA synthetase: acsA (AOT14_36510).
* Propanoyl-CoA + Acetyl-CoA <=> 2-Methylacetoacetyl-CoA. Propanoyl-CoA + Acetyl-CoA <=> CoA + 2-Methylacetoacetyl-CoA (R00927, EC 2.3.1.16). Catalysed by acetyl-CoA acyltransferase: AOT14_21760.
* cis-beta-D-Glucosyl-2-hydroxycinnamate <=> cis-2-Hydroxycinnamate. cis-beta-D-Glucosyl-2-hydroxycinnamate + H2O <=> cis-2-Hydroxycinnamate + D-Glucose (R04998, EC 3.2.1.21). Catalysed by beta-glucosidase: bglX (AOT14_00800).
* Malonyl-CoA <=> Dodecanoyl-[acyl-carrier protein]. Malonyl-CoA + Acetyl-CoA <=> Dodecanoyl-[acyl-carrier protein] (R11671). Catalysed by 3-oxoacyl-[acyl-carrier protein] reductase: fabG_1 (AOT14_06310), fabG_2 (AOT14_10290), fabG_4 (AOT14_35740); [acyl-carrier-protein] S-malonyltransferase: fabD.
* Pyruvate <=> Phosphoenolpyruvate. ATP + Pyruvate + H2O <=> AMP + Phosphoenolpyruvate + Orthophosphate (R00199, EC 2.7.9.2). Catalysed by pyruvate, water dikinase: pps (AOT14_17450).
* Pyruvate <=> Phosphoenolpyruvate. ATP + Pyruvate <=> ADP + Phosphoenolpyruvate (R00200, EC 2.7.1.40). Catalysed by pyruvate kinase: pykA (AOT14_27970).
* Pyruvate <=> Acetyl-CoA. Pyruvate + CoA + NAD+ <=> Acetyl-CoA + CO2 + NADH + H+ (R00209, EC 1.2.1.104). Catalysed by pyruvate dehydrogenase E1 component: aceE (AOT14_30960); dihydrolipoyl dehydrogenase: lpdA, odhL; pyruvate dehydrogenase E2 component (dihydrolipoyllysine-residue acetyltransferase): pdhB (AOT14_03030).
* L-Tyrosine <=> 3-(4-Hydroxyphenyl)pyruvate. L-Tyrosine + 2-Oxoglutarate <=> 3-(4-Hydroxyphenyl)pyruvate + L-Glutamate (R00734, EC 2.6.1.57, 2.6.1.9). Catalysed by histidinol-phosphate aminotransferase: hisC; aromatic-amino-acid transaminase: aspC.
* Dimethylallyl diphosphate <=> tRNA containing 6-isopentenyladenosine. Dimethylallyl diphosphate + tRNA adenine <=> Diphosphate + tRNA containing 6-isopentenyladenosine (R01122, EC 2.5.1.75). Catalysed by tRNA dimethylallyltransferase: miaA (AOT14_14760).
* Dimethylallyl diphosphate <=> 1-Hydroxy-2-methyl-2-butenyl 4-diphosphate. Dimethylallyl diphosphate + 2 Oxidized ferredoxin + H2O <=> 1-Hydroxy-2-methyl-2-butenyl 4-diphosphate + 2 Reduced ferredoxin + 2 H+ (R08210, EC 1.17.7.4). Catalysed by 4-hydroxy-3-methylbut-2-en-1-yl diphosphate reductase: ispH.
* Menaquinone <=> Menaquinol. Menaquinone + H+ + NADH <=> Menaquinol + NAD+ (R02964, EC 1.6.5.2). Catalysed by NAD(P)H dehydrogenase (quinone): AOT14_20460; NAD(P)H dehydrogenase (quinone): AOT14_08160.
* Phylloquinol <=> Phylloquinone. Phylloquinone + NADH + H+ <=> Phylloquinol + NAD+ (R03816, EC 1.6.5.2). Catalysed by NAD(P)H dehydrogenase (quinone): AOT14_20460; NAD(P)H dehydrogenase (quinone): AOT14_08160.
* L-Valine <=> 3-Methyl-2-oxobutanoic acid. L-Valine + Pyruvate <=> 3-Methyl-2-oxobutanoic acid + L-Alanine (R01215, EC 2.6.1.66). Catalysed by alanine-synthesizing transaminase: AOT14_07600.
* L-Valine <=> 3-Methyl-2-oxobutanoic acid. L-Valine + H2O + NAD+ <=> 3-Methyl-2-oxobutanoic acid + Ammonia + NADH + H+ (R01434, EC 1.4.1.9). Catalysed by leucine dehydrogenase: vdh (AOT14_13170).
* L-Isoleucine <=> (S)-3-Methyl-2-oxopentanoic acid. L-Isoleucine + NAD+ + H2O <=> (S)-3-Methyl-2-oxopentanoic acid + Ammonia + NADH + H+ (R02196, EC 1.4.1.9). Catalysed by leucine dehydrogenase: vdh.
* 2-Oxoglutarate <=> Succinyl-CoA. 2-Oxoglutarate + CoA + NAD+ <=> Succinyl-CoA + CO2 + NADH + H+ (R08549, EC 1.2.1.105). Catalysed by 2-oxoglutarate dehydrogenase E1 component: sucA (AOT14_23280); dihydrolipoyl dehydrogenase: lpdA, odhL; 2-oxoglutarate dehydrogenase E2 component (dihydrolipoamide succinyltransferase): sucB (AOT14_23290).
* L-Glutamate <=> 2-Oxoglutarate. 2 L-Glutamate + NADP+ <=> L-Glutamine + 2-Oxoglutarate + NADPH + H+ (R00114, EC 1.4.1.13). Catalysed by glutamate synthase (NADPH) large chain: gltB (AOT14_03560); glutamate synthase (NADPH) small chain: gltD (AOT14_03550).
* L-Glutamate <=> L-Glutamyl 5-phosphate. ATP + L-Glutamate <=> ADP + L-Glutamyl 5-phosphate (R00239, EC 2.7.2.11). Catalysed by glutamate 5-kinase: proB (AOT14_16060).
* L-Glutamate <=> N-Acetyl-L-glutamate. Acetyl-CoA + L-Glutamate <=> CoA + N-Acetyl-L-glutamate (R00259, EC 2.3.1.1). Catalysed by bifunctional N-acetylglutamate synthase/kinase: AOT14_16010.
* N-Acetyl-L-glutamate <=> N-Acetyl-L-glutamate 5-phosphate. ATP + N-Acetyl-L-glutamate <=> ADP + N-Acetyl-L-glutamate 5-phosphate (R02649, EC 2.7.2.8). Catalysed by bifunctional N-acetylglutamate synthase/kinase: AOT14_16010.
* Uroporphyrinogen I <=> Coproporphyrinogen I. Uroporphyrinogen I <=> Coproporphyrinogen I + 4 CO2 (R04972, EC 4.1.1.37). Catalysed by uroporphyrinogen decarboxylase: hemE.
* Heme <=> Heme O. Heme + H2O + trans,trans-Farnesyl diphosphate <=> Heme O + Diphosphate (R07411, EC 2.5.1.141). Catalysed by heme o synthase: AOT14_00700.
* Heme O <=> Heme A. Heme O + H2O + 2 Acceptor <=> Heme A + 2 Reduced acceptor (R07412, EC 1.17.99.9). Catalysed by heme a synthase: AOT14_00690.
* 3-Phospho-D-glycerate <=> 3-Phospho-D-glyceroyl phosphate. ATP + 3-Phospho-D-glycerate <=> ADP + 3-Phospho-D-glyceroyl phosphate (R01512, EC 2.7.2.3). Catalysed by phosphoglycerate kinase: pgk (AOT14_27990).
* 3-Phospho-D-glycerate <=> 3-Phosphonooxypyruvate. 3-Phospho-D-glycerate + NAD+ <=> 3-Phosphonooxypyruvate + NADH + H+ (R01513, EC 1.1.1.95). Catalysed by D-3-phosphoglycerate dehydrogenase / 2-oxoglutarate reductase: serA (AOT14_20600).
* L-Serine <=> Pyruvate. L-Serine <=> Pyruvate + Ammonia (R00220, EC 4.3.1.17, 4.3.1.19). Catalysed by L-serine dehydratase: sdaA (AOT14_26410); threonine dehydratase: AOT14_04690, tdcB (AOT14_29080).
* O-Phospho-L-serine <=> 3-Phosphonooxypyruvate. O-Phospho-L-serine + 2-Oxoglutarate <=> 3-Phosphonooxypyruvate + L-Glutamate (R04173, EC 2.6.1.52). Catalysed by phosphoserine aminotransferase: serC (AOT14_22320).
* L-Serine <=> L-Cysteine. L-Serine + Hydrogen sulfide <=> L-Cysteine + H2O (R00891, EC 4.2.1.22). Catalysed by cystathionine beta-synthase: cbsB (AOT14_06060).
* L-Serine <=> L-Cystathionine. L-Serine + L-Homocysteine <=> L-Cystathionine + H2O (R01290, EC 4.2.1.22). Catalysed by cystathionine beta-synthase: cbsB.
* L-Cystathionine <=> L-Cysteine. L-Cystathionine + H2O <=> L-Cysteine + Ammonia + 2-Oxobutanoate (R01001, EC 4.4.1.1). Catalysed by cystathionine gamma-lyase: cys1_1 (AOT14_06070).
* L-Homocysteine <=> L-Methionine. 5-Methyltetrahydrofolate + L-Homocysteine <=> Tetrahydrofolate + L-Methionine (R00946, EC 2.1.1.13). Catalysed by 5-methyltetrahydrofolate--homocysteine methyltransferase: metH_1 (AOT14_23030), metH_2 (AOT14_23040).
* 2-(2'-Methylthio)ethylmalic acid <=> 3-(2'-Methylthio)ethylmalic acid (R08620, EC 4.2.1.170). Catalysed by 3-isopropylmalate/(R)-2-methylmalate dehydratase large subunit: leuC.
* 2-Oxo-5-methylthiopentanoic acid <=> Homomethionine. 2-Oxo-5-methylthiopentanoic acid + L-Amino acid <=> Homomethionine + 2-Oxo acid (R08622, EC 2.6.1.-). Catalysed by branched-chain amino acid aminotransferase: ilvE.
* L-Homocysteine <=> L-Methionine. 5-Methyltetrahydropteroyltri-L-glutamate + L-Homocysteine <=> Tetrahydropteroyltri-L-glutamate + L-Methionine (R04405, EC 2.1.1.14). Catalysed by 5-methyltetrahydropteroyltriglutamate--homocysteine methyltransferase: metE (AOT14_34420).
* 2-Phospho-D-glycerate <=> Phosphoenolpyruvate. 2-Phospho-D-glycerate <=> Phosphoenolpyruvate + H2O (R00658, EC 4.2.1.11). Catalysed by enolase 1/2/3: eno (AOT14_14590).
* 2-Phospho-D-glycerate <=> 3-Phospho-D-glycerate (R01518, EC 5.4.2.11). Catalysed by 2,3-bisphosphoglycerate-dependent phosphoglycerate mutase: gpmA (AOT14_11830).
* Ammonia <=> L-Glutamine. L-Glutamine + H2O <=> L-Glutamate + Ammonia (R00256, EC 6.3.5.5). Catalysed by carbamoyl-phosphate synthase large subunit: carB; carbamoyl-phosphate synthase small subunit: carA.
* L-Proline <=> (S)-1-Pyrroline-5-carboxylate. L-Proline + NAD+ <=> (S)-1-Pyrroline-5-carboxylate + NADH + H+ (R01248, EC 1.5.1.2). Catalysed by pyrroline-5-carboxylate reductase: AOT14_10440.
* L-Proline <=> (S)-1-Pyrroline-5-carboxylate. L-Proline + NADP+ <=> (S)-1-Pyrroline-5-carboxylate + NADPH + H+ (R01251, EC 1.5.1.2). Catalysed by pyrroline-5-carboxylate reductase: AOT14_10440.
* L-Proline <=> (S)-1-Pyrroline-5-carboxylate. L-Proline + Quinone <=> (S)-1-Pyrroline-5-carboxylate + Hydroquinone (R01253, EC 1.5.5.2). Catalysed by RHH-type transcriptional regulator, proline utilization regulon repressor / proline dehydrogenase / delta 1-pyrroline-5-carboxylate dehydrogenase: putA (AOT14_00590).
* CDP-diacylglycerol <=> Phosphatidylserine. CDP-diacylglycerol + L-Serine <=> CMP + Phosphatidylserine (R01800, EC 2.7.8.8). Catalysed by CDP-diacylglycerol---serine O-phosphatidyltransferase: AOT14_17500, AOT14_30590.
* Phosphatidylserine <=> Phosphatidylethanolamine. Phosphatidylserine <=> Phosphatidylethanolamine + CO2 (R02055, EC 4.1.1.65). Catalysed by phosphatidylserine decarboxylase: psd (AOT14_14810).
* Phosphatidate <=> CDP-diacylglycerol. CTP + Phosphatidate <=> Diphosphate + CDP-diacylglycerol (R01799, EC 2.7.7.41). Catalysed by phosphatidate cytidylyltransferase: cdsA (AOT14_24860).
* 1,2-Diacyl-sn-glycerol <=> Phosphatidate. ATP + 1,2-Diacyl-sn-glycerol <=> ADP + Phosphatidate (R02240, EC 2.7.1.107). Catalysed by diacylglycerol kinase (ATP): dgkA (AOT14_29570).
* Phosphatidylcholine <=> (9Z,12Z,15Z)-Octadecatrienoic acid. Phosphatidylcholine + H2O <=> 1-Acyl-sn-glycero-3-phosphocholine + (9Z,12Z,15Z)-Octadecatrienoic acid (R07859, EC 3.1.1.4). Catalysed by phospholipase A1/A2: AOT14_17350.
* Phosphatidylcholine <=> (9Z,12Z,15Z)-Octadecatrienoic acid. Phosphatidylcholine + H2O <=> 2-Acyl-sn-glycero-3-phosphocholine + (9Z,12Z,15Z)-Octadecatrienoic acid (R07860, EC 3.1.1.32). Catalysed by phospholipase A1/A2: AOT14_17350.
* ADP <=> ATP. ATP + NDP <=> ADP + Nucleoside triphosphate (R00331, EC 2.7.4.6). Catalysed by nucleoside-diphosphate kinase: ndk (AOT14_21730).
* L-Glutamate 5-semialdehyde <=> L-Glutamyl 5-phosphate. L-Glutamate 5-semialdehyde + Orthophosphate + NADP+ <=> L-Glutamyl 5-phosphate + NADPH + H+ (R03313, EC 1.2.1.41). Catalysed by glutamate-5-semialdehyde dehydrogenase: proA (AOT14_16070).
* N-Acetyl-L-glutamate 5-semialdehyde <=> N-Acetyl-L-glutamate 5-phosphate. N-Acetyl-L-glutamate 5-semialdehyde + Orthophosphate + NADP+ <=> N-Acetyl-L-glutamate 5-phosphate + NADPH + H+ (R03443, EC 1.2.1.38). Catalysed by N-acetyl-gamma-glutamyl-phosphate reductase: argC (AOT14_16030).
